Flavonoid, isoflavonoid, and polyphenol metabolism in Escherichia coli O157 H7 EDL933
Subsystem of AGORA2 Escherichia coli O157 H7 EDL933, a genome-scale metabolic model of Escherichia coli O157 H7 EDL933, version 2.01. It holds 24 reactions and 23 genes.

reaction | equation | compartment | EC | gene rule | PMID
AMZMT: S-Adenosyl-L-methionine:zymosterol C-methyltransferase | S-Adenosyl-L-methionine + zymosterol ⇌ S-Adenosyl-L-homocysteine + Fecosterol + proton | cytosol | - | Z_RS19395 or WP_000816232.1 | -
CARTNLMT: S-Adenosyl-L-methionine: Cycloartenol Methyltransferase | S-Adenosyl-L-methionine + Cycloartenol ⇌ 24-Methylenecycloartanol + S-Adenosyl-L-homocysteine + proton | cytosol | - | Z_RS19395 or WP_000816232.1 | -
CCLYSMT: S-Adenosyl-L-methionine:cytochrome-c-L-lysine N6-methyltransferase | Protein N6,N6-dimethyl-L-lysine + S-Adenosyl-L-methionine ⇌ Protein N6,N6,N6-trimethyl-L-lysine + S-Adenosyl-L-homocysteine | cytosol | - | Z_RS16415 | -
CLYSMT: S-Adenosyl-L-methionine:calmodulin-L-lysine N6-methyltransferase | S-Adenosyl-L-methionine + Calmodulin L-lysine ⇌ S-Adenosyl-L-homocysteine + Calmodulin N6-methyl-L-lysine + proton | cytosol | - | Z_RS16415 | -
MDHHTMT: S-adenosyl-L-methionine:16-methoxy-2,3-dihydro-3-hydroxytabersonine N-methyltransferase | 16-Methoxy-2,3-dihydro-3-hydroxytabersonine + S-Adenosyl-L-methionine ⇌ S-Adenosyl-L-homocysteine + Deacetoxyvindoline + proton | cytosol | - | Z_RS00705 or WP_000805473.1 | -
SMTHFMT: S-Adenosyl-L-methionine:5,7,4-trihydroxyflavone 4-O-methyltransferase | S-Adenosyl-L-methionine + Apigenin ⇌ Acacetin + S-Adenosyl-L-homocysteine + proton | cytosol | - | Z_RS12600 or WP_000098902.1 | -
HCCOAHCLT: hydroxycinnamoyl-CoA:anthocyanidin 3,5-diglucoside 5-O-glucoside-6-O-hydroxycinnamoyltransferase | Caffeoyl-CoA + Pelargonidin 3,5-di-beta-D-glucoside ⇌ Coenzyme A + proton + Pelargonidin 3-glucoside 5-caffeoylglucoside | cytosol | - | Z_RS24630 | -
HCCOAHCMLT: hydroxycinnamoyl-CoA:anthocyanidin 3,5-diglucoside 5-O-glucoside-6-O-hydroxycinnamoyltransferase | Caffeoyl-CoA + Delphinidin 3,5-diglucoside ⇌ Coenzyme A + Delphinidin 3-glucoside 5-caffoyl-glucoside + proton | cytosol | - | Z_RS24630 | -
HCCOAHCT: hydroxycinnamoyl-CoA:anthocyanidin 3,5-diglucoside 5-O-glucoside-6-O-hydroxycinnamoyltransferase | 4-coumaroyl-CoA(4-) + Pelargonidin 3,5-di-beta-D-glucoside ⇌ Pelargonidin 3-O-beta-D-glucoside 5-O-(6-coumaroyl-beta-D-glucoside) + Coenzyme A | cytosol | - | Z_RS24630 | -
HCLCOAHCT: hydroxycinnamoyl-CoA:anthocyanidin 3,5-diglucoside 5-O-glucoside-6-O-hydroxycinnamoyltransferase | 4-coumaroyl-CoA(4-) + Delphinidin 3,5-diglucoside ⇌ Delphinidin 3-O-beta-D-glucoside 5-O-(6-coumaroyl-beta-D-glucoside) + Coenzyme A | cytosol | - | Z_RS24630 | -
HCMLCOAHCLT: hydroxycinnamoyl-CoA:anthocyanidin 3,5-diglucoside 5-O-glucoside-6-O-hydroxycinnamoyltransferase | Caffeoyl-CoA + Cyanin ⇌ Cyanidin 3-glucoside 5-caffeoylglucoside + Coenzyme A + proton | cytosol | - | Z_RS24630 | -
HCMLCOAHCT: hydroxycinnamoyl-CoA:anthocyanidin 3,5-diglucoside 5-O-glucoside-6-O-hydroxycinnamoyltransferase | 4-coumaroyl-CoA(4-) + Cyanin ⇌ Cyanidin 3-O-beta-D-glucoside 5-O-(6-coumaroyl-beta-D-glucoside) + Coenzyme A | cytosol | - | Z_RS24630 | -
KVTNHHL: Kievitone-hydrate hydro-lyase | Kievitone hydrate ⇌ Water + Kievitone | cytosol | - | Z_RS11700 | -
MBFRLAAH: 4-Methylumbelliferyl-acetate acylhydrolase | 4-Methylumbelliferyl acetate + Water ⇌ Acetate + proton + Hymecromone | cytosol | - | WP_000801803.1 or Z_RS02710 | -
MCOAMT: Malonyl-CoA:anthranilate N-malonyltransferase | anthranilate + Malonyl-CoA ⇌ Coenzyme A + N-Malonylanthranilate | cytosol | - | Z_RS00860 or WP_001186649.1 | -
MNDLTOR: (R)-mandelate:NAD+ 2-oxidoreductase | Nicotinamide adenine dinucleotide + (R)-Mandelate ⇌ Benzoylformate + proton + Nicotinamide adenine dinucleotide - reduced | cytosol | - | WP_001289185.1 or WP_000799956.1 or Z_RS22550 | -
OCL: Orsellinate carboxy-lyase | proton + Orsellinate ⇌ Carbon dioxide + Orcinol | cytosol | - | WP_000863205.1 | -
QRCTNOR: quercetin:oxygen 2,3-oxidoreductase (decyclizing) | O2 + Quercetin ⇌ 2-Protocatechoylphloroglucinolcarboxylate + carbon monoxide | cytosol | - | WP_000639806.1 | -
RCTRNLOR: (R)-(+)-Citronellal:NAD+ Oxidoreductase | Water + Nicotinamide adenine dinucleotide + (R)-(+)-Citronellal ⇌ Citronellate + 2 proton + Nicotinamide adenine dinucleotide - reduced | cytosol | - | WP_000799956.1 or WP_001289185.1 or Z_RS22550 | -
SCTRNLOR: (S)-(-)-Citronellal:NAD+ Oxidoreductase | Water + Nicotinamide adenine dinucleotide + (S)-3,7-Dimethyloct-6-enal ⇌ Citronellate + 2 proton + Nicotinamide adenine dinucleotide - reduced | cytosol | - | WP_001289185.1 or WP_000799956.1 or Z_RS22550 | -
TMCOR: thiomorpholine-3-carboxylate:NADP+ 5,6-oxidoreductase | Nicotinamide adenine dinucleotide phosphate + Thiomorpholine 3-carboxylate ⇌ 3,4-Dehydrothiomorpholine-3-carboxylate + proton + Nicotinamide adenine dinucleotide phosphate - reduced | cytosol | - | WP_001028088.1 or Z_RS05890 | -
TMRPNCOR: thiomorpholine-3-carboxylate:NAD+ 5,6-oxidoreductase | Nicotinamide adenine dinucleotide + Thiomorpholine 3-carboxylate ⇌ 3,4-Dehydrothiomorpholine-3-carboxylate + proton + Nicotinamide adenine dinucleotide - reduced | cytosol | - | Z_RS05890 or WP_001028088.1 | -
VXNTHNNI: violaxanthin-neoxanthin isomerase (epoxide-opening) | Violaxanthin ⇌ Neoxanthin | cytosol | - | WP_000942369.1 or Z_RS28165 or Z_RS04085 | -
VXTHNNXI: violaxanthin-neoxanthin isomerase (epoxide-opening) | 9-cis-Neoxanthin ⇌ 9-cis-Violaxanthin | cytosol | - | Z_RS28165 or Z_RS04085 or WP_000942369.1 | -